EMBL GEMs Paracoccus yeei FDAARGOS 252: Vitamins and Cofactor Biosynthesis
Organism: Paracoccus yeei FDAARGOS 252
7 reactions and 5 genes.
The model file names no subsystems; reactions are grouped by the subsystem or pathway that their identifiers have in BiGG, VMH, KEGG or MetaCyc, so a group may be only a fragment of its pathway.

- CoA + H2O → 2 H+ + Pantetheine 4'-phosphate + Adenosine 3',5'-bisphosphate in the cytosol. Acyl Carrier Protein Synthase (EC 3.6.1.-), encoded by E2975_RS11515 [WP_028721261_1].
- 2 S-Adenosyl-L-methionine + Coproporphyrinogen III + 2 NADPH + 2 Ferredoxin (oxidized form 4:2) → 2 CO2 + 2 5'-Deoxyadenosine + 2 H+ + 2 L-Methionine + 2 NADP+ + Protoporphyrinogen IX + 2 Ferredoxin (reduced form 4:2) in the cytosol. Oxygen Independent coproporphyrinogen-III oxidase, encoded by WP_080621304.1.
- 4-Amino-5-hydroxymethyl-2-methylpyrimidine + CTP → 4-Amino-2-methyl-5-phosphomethylpyrimidine + CDP + H+ in the cytosol. Hydroxymethylpyrimidine kinase (CTP), encoded by E2975_RS18460 [WP_028719040_1].
- 4-Amino-5-hydroxymethyl-2-methylpyrimidine + UTP → 4-Amino-2-methyl-5-phosphomethylpyrimidine + H+ + UDP in the cytosol. Hydroxymethylpyrimidine kinase (UTP), encoded by E2975_RS18460 [WP_028719040_1].
- 4-Amino-5-hydroxymethyl-2-methylpyrimidine + GTP → 4-Amino-2-methyl-5-phosphomethylpyrimidine + GDP + H+ in the cytosol. Hydroxymethylpyrimidine kinase (GTP), encoded by E2975_RS18460 [WP_028719040_1].
- FADH2 + H+ + 5,10-Methylenetetrahydrofolate → 5-Methyltetrahydrofolate + FAD in the cytosol. 5,10-methylenetetrahydrofolate reductase (FADH2) (EC 1.7.99.5), encoded by WP_080620460.1.
- D-4'-Phosphopantothenate + CTP + L-Cysteine → N-((R)-4-Phosphopantothenoyl)-L-cysteine + CDP + H+ + Phosphate in the cytosol. Phosphopantothenate-cysteine ligase (EC 6.3.2.5), encoded by WP_080620537.1.